# Sulfur cycle - Shewanella acanthi
KEGG pathway sach01320
Organism: Shewanella acanthi (Prokaryotes > Bacteria > other Gammaproteobacteria > Shewanella)
Derived from the reference map by orthology, which does not show that the pathway is active here.
Only part of this genome's gene assignments is listed here.
Class: Pathway map

Sulfur is one of the six most common chemical elements CHNOPS that constitute living organisms. This map shows a biogeochemical cycle of sulfur compounds and how different microorganisms are responsible for chemical transformations under different environments including atmospheric, hydrospheric and lithospheric environments. Details of chemical reactions and responsible enzymes are shown in map00920 for Sulfur metabolism. Here chemical transformations are represented by KEGG modules, including sulfur reduction from elemental sulfur to hydrogen sulfide by sulfur-reducing bacteria and archaea, sulfide oxidation from hydrogen sulfide to elemental sulfur by sulfur-oxidizing phototrophs, sulfur oxidataion from thiosulfate to sulfate by sulfur-oxidizing chemotrophs, dissimilatory sulfate reduction by sulfate-reducing bacteria and archaea, and assimilatory sulfate reduction by both prokaryotes and eukaryotes excluding animals.

Assimilatory sulfate reduction, sulfate => H2S (module M00176, complete in this genome):
1. Sulfate => Adenylyl sulfate. ATP + Sulfate <=> Diphosphate + Adenylyl sulfate (R00529, EC 2.7.7.4). Catalysed by sulfate adenylyltransferase subunit 1: cysN (K0H61_03645); sulfate adenylyltransferase subunit 2: cysD (K0H61_03640).
2. Adenylyl sulfate => 3'-Phosphoadenylyl sulfate. ATP + Adenylyl sulfate <=> ADP + 3'-Phosphoadenylyl sulfate (R00509, EC 2.7.1.25). Catalysed by adenylylsulfate kinase: cysC (K0H61_03655).
3. 3'-Phosphoadenylyl sulfate => Sulfite. Reaction R02021.
4. Sulfite => Hydrogen sulfide. Hydrogen sulfide + 3 NADP+ + 3 H2O <=> Sulfite + 3 NADPH + 3 H+ (R00858, EC 1.8.1.2). Catalysed by sulfite reductase (NADPH) hemoprotein beta-component: cysI (K0H61_03605).

Further reactions:
* Hydrogen sulfide => L-Cysteine. O-Acetyl-L-serine + Hydrogen sulfide <=> L-Cysteine + Acetate (R00897, EC 2.5.1.47). Catalysed by cysteine synthase: cysK (K0H61_06650), cysK (K0H61_07835).

Modules complete in this genome:
* Cysteine biosynthesis, serine => cysteine (M00021)
* Assimilatory sulfate reduction, sulfate => H2S (M00176)
